Arginine and proline metabolism in Lactiplantibacillus plantarum
Subsystem of Lactobacillus plantarum strain FBR5 (Tjmoutinho/Lactobacillus), a genome-scale metabolic model of Lactiplantibacillus plantarum. It holds 21 reactions and 18 genes.
The model file names no subsystems; reactions are grouped by the subsystem or pathway that their identifiers have in BiGG, VMH, KEGG or MetaCyc, so a group may be only a fragment of its pathway.

1. Creatinine iminohydrolase (rxn02090_c), EC 3.5.4.1, 3.5.4.21
   H2O + H+ + Creatinine ⇌ NH3 + N-Methylhydantoin  (cytosol)
   Genes: 1590_._196_._peg_._81

2. 1-Pyrroline-4-hydroxy-2-carboxylate aminohydrolase (decyclizing) (rxn01635_c), EC 3.5.4.22
   NH3 + 2,5-Dioxopentanoate → H2O + H+ + 1-Pyrroline-4-hydroxy-2-carboxylate  (cytosol)
   Genes: 1590_._196_._peg_._83

3. gamma-glutamyl-gamma aminobutyric acid dehydrogenase (rxn05127_c), EC 1.2.1.-
   H2O + NADP + gamma-glutamyl-gamma-butyraldehyde → NADPH + 2 H+ + gamma-Glutamyl-GABA  (cytosol)
   Genes: 1590_._196_._peg_._580

4. N2-Acetyl-L-ornithine:2-oxoglutarate aminotransferase (rxn01637_c), EC 2.6.1.11
   2-Oxoglutarate + N-Acetylornithine ⇌ L-Glutamate + 2-Acetamido-5-oxopentanoate  (cytosol)
   Genes: 1590_._196_._peg_._1492

5. ATP:L-glutamate 5-phosphotransferase (rxn00179_c), EC 2.7.2.11
   ATP + L-Glutamate ⇌ ADP + L-Glutamyl 5-phosphate  (cytosol)
   Genes: 1590_._196_._peg_._2852

6. L-glutamate-5-semialdehyde:NADP+ 5-oxidoreductase (phosphorylating) (rxn02373_c), EC 1.2.1.41
   NADPH + H+ + L-Glutamyl 5-phosphate → NADP + Phosphate + L-Glutamate5-semialdehyde  (cytosol)
   Genes: 1590_._196_._peg_._2851

7. L-glutamate 5-semialdehyde dehydratase (spontaneous) (rxn02374_c)
   L-Glutamate5-semialdehyde → H2O + H+ + 1-Pyrroline-5-carboxylate  (cytosol)

8. L-Proline:NADP+ 5-oxidoreductase (rxn00931_c), EC 1.5.1.2
   NADP + L-Proline ⇌ NADPH + 2 H+ + 1-Pyrroline-5-carboxylate  (cytosol)
   Genes: 1590_._196_._peg_._2096

9. L-Proline:NAD+ 5-oxidoreductase (rxn00929_c), EC 1.5.1.2
   NAD + L-Proline ⇌ NADH + 2 H+ + 1-Pyrroline-5-carboxylate  (cytosol)
   Genes: 1590_._196_._peg_._2096

10. Acetyl-CoA:L-glutamate N-acetyltransferase (rxn00192_c), EC 2.3.1.1
   Acetyl-CoA + L-Glutamate → CoA + H+ + N-Acetyl-L-glutamate  (cytosol)
   Genes: 1590_._196_._peg_._1494

11. N2-Acetyl-L-ornithine:L-glutamate N-acetyltransferase (rxn01636_c), EC 2.3.1.35
   L-Glutamate + N-Acetylornithine ⇌ Ornithine + N-Acetyl-L-glutamate  (cytosol)
   Genes: 1590_._196_._peg_._1494

12. L-ornithine carboxy-lyase (putrescine-forming) (rxn00470_c), EC 4.1.1.17
   Ornithine + H+ → CO2 + Putrescine  (cytosol)
   Genes: 1590_._196_._peg_._1818

13. L-Arginine:4-aminobutanoate amidinotransferase (rxn01461_c), EC 2.1.4.1
   L-Arginine + GABA ⇌ Ornithine + 4-Guanidinobutanoate  (cytosol)
   Genes: 1590_._196_._peg_._2969 or 1590_._196_._peg_._555

14. Carbamoyl-phosphate:L-ornithine carbamoyltransferase (rxn01019_c), EC 2.1.3.3
   Ornithine + Carbamoylphosphate → Phosphate + H+ + Citrulline  (cytosol)
   Genes: 1590_._196_._peg_._1491

15. ATP:N-acetyl-L-glutamate 5-phosphotransferase (rxn01917_c), EC 2.7.2.8
   ATP + N-Acetyl-L-glutamate ⇌ ADP + n-acetylglutamyl-phosphate  (cytosol)
   Genes: 1590_._196_._peg_._1493 or 1590_._196_._peg_._1493

16. N-acetyl-L-glutamate-5-semialdehyde:NADP+ 5-oxidoreductase (phosphrylating) (rxn02465_c), EC 1.2.1.38
   NADPH + H+ + n-acetylglutamyl-phosphate → NADP + Phosphate + 2-Acetamido-5-oxopentanoate  (cytosol)
   Genes: 1590_._196_._peg_._1495

17. 4-Guanidinobutanamide amidohydrolase (rxn02275_c), EC 3.5.1.4
   H2O + 4-Guanidinobutanamide → NH3 + 4-Guanidinobutanoate  (cytosol)
   Genes: 1590_._196_._peg_._317

18. carbamoyl-phosphate:N2-acetyl-L-ornithine carbamoyltransferase (rxn05012_c), EC 2.1.3.9
   Carbamoylphosphate + N-Acetylornithine → Phosphate + H+ + N-Acetyl-L-citrulline  (cytosol)
   Genes: 1590_._196_._peg_._2970 or 1590_._196_._peg_._3113

19. 4-Aminobutyraldehyde:NAD+ oxidoreductase (rxn01459_c), EC 1.2.1.3
   H2O + NADP + 4-Aminobutanal → NADPH + 2 H+ + GABA  (cytosol)
   Genes: 1590_._196_._peg_._2826

20. 4-aminobutanal:NAD+ 1-oxidoreductase (rxn01851_c), EC 1.2.1.-, 1.2.1.19, 1.2.1.3
   H2O + NAD + 4-Aminobutanal → NADH + 2 H+ + GABA  (cytosol)
   Genes: 1590_._196_._peg_._2826 or 1590_._196_._peg_._580

21. rxn05126 (rxn05126_c), EC 1.2.1.-
   H2O + NAD + gamma-glutamyl-gamma-butyraldehyde → NADH + 2 H+ + gamma-Glutamyl-GABA  (cytosol)
   Genes: 1590_._196_._peg_._580